Cardiolipin Biosynthesis CL(15:0/i-15:0/i-24:0/a-25:0) (SMP0223107)

Organism: Homo sapiens
Category: Metabolite Pathway / Metabolic

Reactions among these elements
1. Dihydroxyacetone phosphate + NADH => Glycerol 3-phosphate + NAD; enzyme: Glycerol-3-phosphate dehydrogenase [NAD(+)], cytoplasmic (GPD1)
2. CDP-DG(15:0/15:0) + Glycerol 3-phosphate => PGP(15:0/15:0) + Cytidine monophosphate; enzyme: CDP-diacylglycerol--glycerol-3-phosphate 3-phosphatidyltransferase, mitochondrial

Proteins
Glycerol-3-phosphate dehydrogenase [NAD(+)], cytoplasmic (GPD1, P21695); 1-Acyl-sn-glycerol-3-phosphate acyltransferase epsilon (AGPAT5, Q9NUQ2); Phosphatidate cytidylyltransferase 2 (CDS2, O95674); CDP-diacylglycerol--glycerol-3-phosphate 3-phosphatidyltransferase, mitochondrial (PGS1, Q32NB8); Phosphatidylglycerophosphatase and protein-tyrosine phosphatase 1 (PTPMT1, Q8WUK0); Cardiolipin synthase (CRLS1, Q9UJA2); Glycerol-3-phosphate acyltransferase

Genes in the diagram
GPAM

Metabolites
CDP-DG(15:0/15:0); Coenzyme A; Cytidine monophosphate; Cytidine triphosphate; Dihydroxyacetone phosphate; Glycerol 3-phosphate; Hydrogen Ion; LysoPA(15:0/0:0); NAD; NADH; Oleoyl-CoA; PA(15:0/15:0); PG(16:0/16:0); PGP(15:0/15:0); Phosphate; Pyrophosphate; Tetradecanoyl-CoA ; Water

Summary
Cardiolipin (CL) is an important component of the inner mitochondrial membrane where it constitutes about 20% of the total lipid composition. It is essential for the optimal function of numerous enzymes that are involved in mitochondrial energy metabolism (Wikipedia). Cardiolipin biosynthesis occurs mainly in the mitochondria, but there also exists an alternative synthesis route for CDP-diacylglycerol that takes place in the endoplasmic reticulum. This second route may supplement this pathway. All membrane-localized enzymes are coloured dark green in the image. First, dihydroxyacetone phosphate (or glycerone phosphate) from glycolysis is used by the cytosolic enzyme glycerol-3-phosphate dehydrogenase [NAD(+)] to synthesize sn-glycerol 3-phosphate. Second, the mitochondrial outer membrane enzyme glycerol-3-phosphate acyltransferase esterifies an acyl-group to the sn-1 position of sn-glycerol 3-phosphate to form 1-acyl-sn-glycerol 3-phosphate (lysophosphatidic acid or LPA). Third, the enzyme 1-acyl-sn-glycerol-3-phosphate acyltransferase converts LPA into phosphatidic acid (PA or 1,2-diacyl-sn-glycerol 3-phosphate) by esterifying an acyl-group to the sn-2 position of the glycerol backbone. PA is then transferred to the inner mitochondrial membrane to continue cardiolipin synthesis. Fourth, magnesium-dependent phosphatidate cytidylyltransferase catalyzes the conversion of PA into CDP-diacylglycerol. Fifth, CDP-diacylglycerol--glycerol-3-phosphate 3-phosphatidyltransferase synthesizes phosphatidylglycerophosphate (PGP). Sixth, phosphatidylglycerophosphatase and protein-tyrosine phosphatase dephosphorylates PGP to form phosphatidylglycerol (PG). Last, cardiolipin synthase catalyzes the synthesis of cardiolipin by transferring a phosphatidyl group from a second CDP-diacylglycerol to PG. It requires a divalent metal cation cofactor.

References
PMID 16678169, PMID 21173190, PMID 22409430, PMID 18238778, PMID 16460752, PMID 24549054, PMID 7772607, PMID 14702039, PMID 17974005